A KEGG organism pathway
Organism: Treponema medium (Prokaryotes > Bacteria > Spirochaetota > Treponema)
Genes are placed on KEGG's reference pathway by orthology. The organism may not use every step.

## Reaction sequence 1
1) Acetyl-[acyl-carrier protein] + Malonyl-[acyl-carrier protein] => Acetoacetyl-[acp]. Acetyl-[acyl-carrier protein] + Malonyl-[acyl-carrier protein] <=> Acetoacetyl-[acp] + CO2 + Acyl-carrier protein (R04355, EC 2.3.1.179, 2.3.1.41). Catalysed by 3-oxoacyl-[acyl-carrier-protein] synthase I: DWB79_03665; 3-oxoacyl-[acyl-carrier-protein] synthase II: fabF (DWB79_02245), DWB79_03680.
2) Acetoacetyl-[acp] => (3R)-3-Hydroxybutanoyl-[acyl-carrier protein]. (3R)-3-Hydroxybutanoyl-[acyl-carrier protein] + NADP+ <=> Acetoacetyl-[acp] + NADPH + H+ (R04533, EC 1.1.1.100). Catalysed by 3-oxoacyl-[acyl-carrier protein] reductase: DWB79_02250, fabG (DWB79_03675).
3) (3R)-3-Hydroxybutanoyl-[acyl-carrier protein] => But-2-enoyl-[acyl-carrier protein]. (3R)-3-Hydroxybutanoyl-[acyl-carrier protein] <=> But-2-enoyl-[acyl-carrier protein] + H2O (R04428, EC 4.2.1.59). Catalysed by 3-hydroxyacyl-[acyl-carrier-protein] dehydratase: DWB79_02240, DWB79_09490.
4) But-2-enoyl-[acyl-carrier protein] => Butyryl-[acp]. Butyryl-[acp] + NAD+ <=> But-2-enoyl-[acyl-carrier protein] + NADH + H+ (R04429, EC 1.3.1.9). Catalysed by enoyl-[acyl-carrier protein] reductase / trans-2-enoyl-CoA reductase (NAD+): DWB79_02360.
5) Butyryl-[acp] + Malonyl-[acyl-carrier protein] => 3-Oxohexanoyl-[acp]. Butyryl-[acp] + Malonyl-[acyl-carrier protein] <=> 3-Oxohexanoyl-[acp] + CO2 + Acyl-carrier protein (R04952, EC 2.3.1.179, 2.3.1.41). Catalysed by 3-oxoacyl-[acyl-carrier-protein] synthase I: DWB79_03665; 3-oxoacyl-[acyl-carrier-protein] synthase II: fabF, DWB79_03680.
6) 3-Oxohexanoyl-[acp] => (3R)-3-Hydroxyhexanoyl-[acyl-carrier protein]. (3R)-3-Hydroxyhexanoyl-[acyl-carrier protein] + NADP+ <=> 3-Oxohexanoyl-[acp] + NADPH + H+ (R04953, EC 1.1.1.100). Catalysed by 3-oxoacyl-[acyl-carrier protein] reductase: DWB79_02250, fabG.
7) (3R)-3-Hydroxyhexanoyl-[acyl-carrier protein] => trans-Hex-2-enoyl-[acp]. (3R)-3-Hydroxyhexanoyl-[acyl-carrier protein] <=> trans-Hex-2-enoyl-[acp] + H2O (R04954, EC 4.2.1.59). Catalysed by 3-hydroxyacyl-[acyl-carrier-protein] dehydratase: DWB79_02240, DWB79_09490.
8) trans-Hex-2-enoyl-[acp] => Hexanoyl-[acp]. Hexanoyl-[acp] + NAD+ <=> trans-Hex-2-enoyl-[acp] + NADH + H+ (R04955, EC 1.3.1.9). Catalysed by enoyl-[acyl-carrier protein] reductase / trans-2-enoyl-CoA reductase (NAD+): DWB79_02360.
9) Hexanoyl-[acp] + Malonyl-[acyl-carrier protein] => 3-Oxooctanoyl-[acp]. Hexanoyl-[acp] + Malonyl-[acyl-carrier protein] <=> 3-Oxooctanoyl-[acp] + CO2 + Acyl-carrier protein (R04957, EC 2.3.1.179, 2.3.1.41). Catalysed by 3-oxoacyl-[acyl-carrier-protein] synthase I: DWB79_03665; 3-oxoacyl-[acyl-carrier-protein] synthase II: fabF, DWB79_03680.
10) 3-Oxooctanoyl-[acp] => (3R)-3-Hydroxyoctanoyl-[acyl-carrier protein]. (3R)-3-Hydroxyoctanoyl-[acyl-carrier protein] + NADP+ <=> 3-Oxooctanoyl-[acp] + NADPH + H+ (R04536, EC 1.1.1.100). Catalysed by 3-oxoacyl-[acyl-carrier protein] reductase: DWB79_02250, fabG.
11) (3R)-3-Hydroxyoctanoyl-[acyl-carrier protein] => trans-Oct-2-enoyl-[acp]. (3R)-3-Hydroxyoctanoyl-[acyl-carrier protein] <=> trans-Oct-2-enoyl-[acp] + H2O (R04537, EC 4.2.1.59). Catalysed by 3-hydroxyacyl-[acyl-carrier-protein] dehydratase: DWB79_02240, DWB79_09490.
12) trans-Oct-2-enoyl-[acp] => Octanoyl-[acp]. Octanoyl-[acp] + NAD+ <=> trans-Oct-2-enoyl-[acp] + NADH + H+ (R04958, EC 1.3.1.9). Catalysed by enoyl-[acyl-carrier protein] reductase / trans-2-enoyl-CoA reductase (NAD+): DWB79_02360.
13) Octanoyl-[acp] + Malonyl-[acyl-carrier protein] => 3-Oxodecanoyl-[acp]. Octanoyl-[acp] + Malonyl-[acyl-carrier protein] <=> 3-Oxodecanoyl-[acp] + CO2 + Acyl-carrier protein (R04960, EC 2.3.1.179, 2.3.1.41). Catalysed by 3-oxoacyl-[acyl-carrier-protein] synthase I: DWB79_03665; 3-oxoacyl-[acyl-carrier-protein] synthase II: fabF, DWB79_03680.
14) 3-Oxodecanoyl-[acp] => (3R)-3-Hydroxydecanoyl-[acyl-carrier protein]. (3R)-3-Hydroxydecanoyl-[acyl-carrier protein] + NADP+ <=> 3-Oxodecanoyl-[acp] + NADPH (R04534, EC 1.1.1.100). Catalysed by 3-oxoacyl-[acyl-carrier protein] reductase: DWB79_02250, fabG.
15) (3R)-3-Hydroxydecanoyl-[acyl-carrier protein] => trans-Dec-2-enoyl-[acp]. (3R)-3-Hydroxydecanoyl-[acyl-carrier protein] <=> trans-Dec-2-enoyl-[acp] + H2O (R04535, EC 4.2.1.59). Catalysed by 3-hydroxyacyl-[acyl-carrier-protein] dehydratase: DWB79_02240, DWB79_09490.
16) trans-Dec-2-enoyl-[acp] => Decanoyl-[acp]. Decanoyl-[acp] + NAD+ <=> trans-Dec-2-enoyl-[acp] + NADH + H+ (R04961, EC 1.3.1.9). Catalysed by enoyl-[acyl-carrier protein] reductase / trans-2-enoyl-CoA reductase (NAD+): DWB79_02360.
17) Decanoyl-[acp] + Malonyl-[acyl-carrier protein] => 3-Oxododecanoyl-[acp]. Decanoyl-[acp] + Malonyl-[acyl-carrier protein] <=> 3-Oxododecanoyl-[acp] + CO2 + Acyl-carrier protein (R04963, EC 2.3.1.179, 2.3.1.41). Catalysed by 3-oxoacyl-[acyl-carrier-protein] synthase I: DWB79_03665; 3-oxoacyl-[acyl-carrier-protein] synthase II: fabF, DWB79_03680.
18) 3-Oxododecanoyl-[acp] => (3R)-3-Hydroxydodecanoyl-[acyl-carrier protein]. (3R)-3-Hydroxydodecanoyl-[acyl-carrier protein] + NADP+ <=> 3-Oxododecanoyl-[acp] + NADPH + H+ (R04964, EC 1.1.1.100). Catalysed by 3-oxoacyl-[acyl-carrier protein] reductase: DWB79_02250, fabG.
19) (3R)-3-Hydroxydodecanoyl-[acyl-carrier protein] => trans-Dodec-2-enoyl-[acp]. (3R)-3-Hydroxydodecanoyl-[acyl-carrier protein] <=> trans-Dodec-2-enoyl-[acp] + H2O (R04965, EC 4.2.1.59). Catalysed by 3-hydroxyacyl-[acyl-carrier-protein] dehydratase: DWB79_02240, DWB79_09490.
20) trans-Dodec-2-enoyl-[acp] => Dodecanoyl-[acyl-carrier protein]. Dodecanoyl-[acyl-carrier protein] + NAD+ <=> trans-Dodec-2-enoyl-[acp] + NADH + H+ (R04724, EC 1.3.1.9). Catalysed by enoyl-[acyl-carrier protein] reductase / trans-2-enoyl-CoA reductase (NAD+): DWB79_02360.
21) Dodecanoyl-[acyl-carrier protein] + Malonyl-[acyl-carrier protein] => 3-Oxotetradecanoyl-[acp]. Dodecanoyl-[acyl-carrier protein] + Malonyl-[acyl-carrier protein] <=> 3-Oxotetradecanoyl-[acp] + CO2 + Acyl-carrier protein (R04726, EC 2.3.1.179, 2.3.1.41). Catalysed by 3-oxoacyl-[acyl-carrier-protein] synthase I: DWB79_03665; 3-oxoacyl-[acyl-carrier-protein] synthase II: fabF, DWB79_03680.
22) 3-Oxotetradecanoyl-[acp] => (3R)-3-Hydroxytetradecanoyl-[acyl-carrier protein]. (3R)-3-Hydroxytetradecanoyl-[acyl-carrier protein] + NADP+ <=> 3-Oxotetradecanoyl-[acp] + NADPH + H+ (R04566, EC 1.1.1.100). Catalysed by 3-oxoacyl-[acyl-carrier protein] reductase: DWB79_02250, fabG.
23) (3R)-3-Hydroxytetradecanoyl-[acyl-carrier protein] => trans-Tetradec-2-enoyl-[acp]. (3R)-3-Hydroxytetradecanoyl-[acyl-carrier protein] <=> trans-Tetradec-2-enoyl-[acp] + H2O (R04568, EC 4.2.1.59). Catalysed by 3-hydroxyacyl-[acyl-carrier-protein] dehydratase: DWB79_02240, DWB79_09490.
24) trans-Tetradec-2-enoyl-[acp] => Tetradecanoyl-[acp]. Tetradecanoyl-[acp] + NAD+ <=> trans-Tetradec-2-enoyl-[acp] + NADH + H+ (R04966, EC 1.3.1.9). Catalysed by enoyl-[acyl-carrier protein] reductase / trans-2-enoyl-CoA reductase (NAD+): DWB79_02360.
25) Tetradecanoyl-[acp] + Malonyl-[acyl-carrier protein] => 3-Oxohexadecanoyl-[acp]. Tetradecanoyl-[acp] + Malonyl-[acyl-carrier protein] <=> 3-Oxohexadecanoyl-[acp] + CO2 + Acyl-carrier protein (R04968, EC 2.3.1.179, 2.3.1.41). Catalysed by 3-oxoacyl-[acyl-carrier-protein] synthase I: DWB79_03665; 3-oxoacyl-[acyl-carrier-protein] synthase II: fabF, DWB79_03680.
26) 3-Oxohexadecanoyl-[acp] => (3R)-3-Hydroxypalmitoyl-[acyl-carrier protein]. (3R)-3-Hydroxypalmitoyl-[acyl-carrier protein] + NADP+ <=> 3-Oxohexadecanoyl-[acp] + NADPH + H+ (R04543, EC 1.1.1.100). Catalysed by 3-oxoacyl-[acyl-carrier protein] reductase: DWB79_02250, fabG.
27) (3R)-3-Hydroxypalmitoyl-[acyl-carrier protein] => trans-Hexadec-2-enoyl-[acp]. (3R)-3-Hydroxypalmitoyl-[acyl-carrier protein] <=> trans-Hexadec-2-enoyl-[acp] + H2O (R04544, EC 4.2.1.59). Catalysed by 3-hydroxyacyl-[acyl-carrier-protein] dehydratase: DWB79_02240, DWB79_09490.
28) trans-Hexadec-2-enoyl-[acp] => Hexadecanoyl-[acp]. Hexadecanoyl-[acp] + NAD+ <=> trans-Hexadec-2-enoyl-[acp] + NADH + H+ (R04969, EC 1.3.1.9). Catalysed by enoyl-[acyl-carrier protein] reductase / trans-2-enoyl-CoA reductase (NAD+): DWB79_02360.

## Reaction sequence 2 (genes listed for only part of it)
1) Acetyl-CoA => Malonyl-CoA. ATP + Acetyl-CoA + HCO3- <=> ADP + Orthophosphate + Malonyl-CoA (R00742, EC 6.4.1.2). Catalysed by acetyl-CoA carboxylase, biotin carboxylase subunit: DWB79_02370; acetyl-CoA carboxylase carboxyl transferase subunit alpha: DWB79_02380; acetyl-CoA carboxylase carboxyl transferase subunit beta: accD (DWB79_02375); acetyl-CoA carboxylase biotin carboxyl carrier protein: accB (DWB79_02365).
2) Malonyl-CoA => Malonyl-[acyl-carrier protein]. Malonyl-CoA + Acyl-carrier protein <=> CoA + Malonyl-[acyl-carrier protein] (R01626, EC 2.3.1.39). Catalysed by [acyl-carrier-protein] S-malonyltransferase: DWB79_02280.
3) From the substrate of step 1: Acetyl-CoA => Acetyl-[acyl-carrier protein]. Reaction R01624. No gene is listed for this step.
4) Acetyl-[acyl-carrier protein] + Malonyl-[acyl-carrier protein] => Acetoacetyl-[acp]. Reaction R04355 (DWB79_03665, fabF, DWB79_03680), as in step 1 of reaction sequence 1.
- Alternative to steps 3-4: Acetyl-CoA + Malonyl-[acyl-carrier protein] => Acetoacetyl-[acp]. Acetyl-CoA + Malonyl-[acyl-carrier protein] <=> Acetoacetyl-[acp] + CoA + CO2 (R10707, EC 2.3.1.180). Catalysed by 3-oxoacyl-[acyl-carrier-protein] synthase III: DWB79_02285.

## Further reactions
- Hexanoyl-CoA => trans-Hex-2-enoyl-CoA. Hexanoyl-CoA + FAD <=> trans-Hex-2-enoyl-CoA + FADH2 (R04751, EC 1.3.8.1). Catalysed by butyryl-CoA dehydrogenase: DWB79_00445.
- 3-Oxohexanoyl-CoA <=> Butanoyl-CoA + Acetyl-CoA. Acetyl-CoA + Butanoyl-CoA <=> CoA + 3-Oxohexanoyl-CoA (R01177, EC 2.3.1.9). Catalysed by acetyl-CoA C-acetyltransferase: DWB79_08210.
- Butanoyl-CoA <=> Crotonoyl-CoA. Butanoyl-CoA + FAD <=> FADH2 + Crotonoyl-CoA (R01175, EC 1.3.8.1). Catalysed by butyryl-CoA dehydrogenase: DWB79_00445.
- Acetoacetyl-CoA <=> Acetyl-CoA. 2 Acetyl-CoA <=> CoA + Acetoacetyl-CoA (R00238, EC 2.3.1.9). Catalysed by acetyl-CoA C-acetyltransferase: DWB79_08210.
- Hexadecanoic acid => Palmitoyl-CoA. ATP + Hexadecanoic acid + CoA <=> AMP + Palmitoyl-CoA + Diphosphate (R01280, EC 6.2.1.3). Catalysed by long-chain-fatty-acid---CoA ligase: DWB79_01085, DWB79_07155, DWB79_07380, DWB79_11150.
- Hexadecanoyl-[acp] => 3-Oxostearoyl-[acp]. Hexadecanoyl-[acp] + Malonyl-[acyl-carrier protein] <=> 3-Oxostearoyl-[acp] + Acyl-carrier protein + CO2 (R07762, EC 2.3.1.179, 2.3.1.41). Catalysed by 3-oxoacyl-[acyl-carrier-protein] synthase I: DWB79_03665; 3-oxoacyl-[acyl-carrier-protein] synthase II: fabF, DWB79_03680.
- 3-Oxostearoyl-[acp] => (3R)-3-Hydroxyoctadecanoyl-[acyl-carrier protein]. 3-Oxostearoyl-[acp] + NADPH + H+ <=> (3R)-3-Hydroxyoctadecanoyl-[acyl-carrier protein] + NADP+ (R07763, EC 1.1.1.100). Catalysed by 3-oxoacyl-[acyl-carrier protein] reductase: DWB79_02250, fabG.
- (3R)-3-Hydroxyoctadecanoyl-[acyl-carrier protein] => (2E)-Octadecenoyl-[acp]. (3R)-3-Hydroxyoctadecanoyl-[acyl-carrier protein] <=> (2E)-Octadecenoyl-[acp] + H2O (R07764, EC 2.3.1.-, 4.2.1.-). Catalysed by 3-hydroxyacyl-[acyl-carrier-protein] dehydratase: DWB79_02240, DWB79_09490.

Name of this pathway: Fatty acid metabolism - Treponema medium
KEGG pathway tmed01212
Class: Pathway map

## Modules complete in this genome
- beta-Oxidation, acyl-CoA synthesis (M00086)
- Fatty acid biosynthesis, initiation (M00082)
- Fatty acid biosynthesis, elongation (M00083)

## Related pathways
- Citrate cycle (TCA cycle)
